Cardiolipin Biosynthesis CL(14:0/15:1(11Z)/15:1(9Z)/16:1(11Z)) (PW008803)

Organism: Saccharomyces cerevisiae S288C
Source: YMDB

Proteins
Probable 1-acyl-sn-glycerol-3-phosphate acyltransferase (SLC1, YDL052C, P33333); Glycerol-3-phosphate O-acyltransferase 1 (GPT1, YBL011W, P32784); Glycerol-3-phosphate O-acyltransferase 2 (GPT2, YKR067W, P36148); Lysophospholipid acyltransferase (ALE1, YOR175C, Q08548); CDP-diacylglycerol--glycerol-3-phosphate 3-phosphatidyltransferase (PGS1, YCL004W, P25578); Phosphatidate cytidylyltransferase (CDS1, YBR029C, P38221); Cardiolipin synthase (CRD1, YDL142C, Q07560); Lipase 5 (TGL5, YOR081C, Q12043); Lipase 4 (TGL4, YKR089C, P36165); Phosphatidylglycerophosphatase GEP4, mitochondrial (GEP4, YHR100C, P38812); Taz1p (N1NWI7); Cld1p (N1P9W4); Mitochondrial distribution and morphology protein 35 (MDM35, YKL053C-A, O60200); Mitochondrial distribution and morphology protein 10 (MDM10, YAL010C, P18409); Maintenance of mitochondrial morphology protein 1 (MMM1, YLL006W, P41800); Mitochondrial distribution and morphology protein 34 (MDM34, YGL219C, P53083); Phosphatidate cytidylyltransferase, mitochondrial (TAM41, YGR046W, P53230); Protein UPS1, mitochondrial (UPS1, YLR193C, Q05776); Lysophosphatidic acid:oleoyl-CoA acyltransferase 1 (LOA1, YPR139C, Q06508); Mitochondrial distribution and morphology protein 12 (MDM12, YOL009C, Q92328)

Metabolites
Coenzyme A; Glycerol 3-phosphate; Pyrophosphate; LPA(16:0/0:0); Cytidine triphosphate; Palmityl-CoA; Dihydroxyacetone phosphate; Cytidine monophosphate; NADPH; NADP; hexadec-2-enoyl-CoA; palmitoyl-CoA; hydron; water; phosphate; PA(16:0/16:1(9Z)); CL(14:0/15:1(11Z)/15:1(9Z)/16:1(11Z)); 1-MLCL(0:0/16:0/16:0/16:0); 2-MLCL(16:0/16:0/16:0/0:0); CDP-DG(14:0/15:1(11Z)); CDP-DG(15:1(9Z)/16:1(11Z)); PA(14:0/15:1(11Z)); PGP(16:0/16:0); PG(16:0/16:0); Glycerone phosphate

Reactions of these enzymes among the pathway's metabolites
1. PA(14:0/15:1(11Z)) + Hydrogen Ion + Cytidine triphosphate => Pyrophosphate + CDP-DG(14:0/15:1(11Z)); enzyme: Phosphatidate cytidylyltransferase (CDS1), Phosphatidate cytidylyltransferase, mitochondrial (TAM41)
2. CDP-DG(14:0/15:1(11Z)) + Glycerol 3-phosphate => PGP(16:0/16:0) + Hydrogen Ion + Cytidine monophosphate; enzyme: CDP-diacylglycerol--glycerol-3-phosphate 3-phosphatidyltransferase (PGS1)
3. PGP(16:0/16:0) + water => phosphate + PG(16:0/16:0); enzyme: Phosphatidylglycerophosphatase GEP4, mitochondrial (GEP4)
4. PG(16:0/16:0) + CDP-DG(15:1(9Z)/16:1(11Z)) => Cytidine monophosphate + Hydrogen Ion + CL(14:0/15:1(11Z)/15:1(9Z)/16:1(11Z)); enzyme: Cardiolipin synthase (CRD1)
5. CL(14:0/15:1(11Z)/15:1(9Z)/16:1(11Z)) => 1-MLCL(0:0/16:0/16:0/16:0); enzyme: Cld1p (N1P9W4)
6. 2-MLCL(16:0/16:0/16:0/0:0) => CL(14:0/15:1(11Z)/15:1(9Z)/16:1(11Z)); enzyme: Taz1p (N1NWI7)